Cardiolipin Biosynthesis CL(i-12:0/i-20:0/i-22:0/i-14:0) (SMP0053943, PW054851)

Organism: Homo sapiens
Category: Disease

Summary:
Cardiolipin (CL) is an important component of the inner mitochondrial membrane where it constitutes about 20% of the total lipid composition. It is essential for the optimal function of numerous enzymes that are involved in mitochondrial energy metabolism. (Wikipedia) Cardiolipin biosynthesis occurs mainly in the mitochondria, but there also exists an alternative synthesis route for CDP-diacylglycerol that takes place in the endoplasmic reticulum. This second route may supplement this pathway. All membrane-localized enzymes are coloured dark green in the image. First, dihydroxyacetone phosphate (or glycerone phosphate) from glycolysis is used by the cytosolic enzyme glycerol-3-phosphate dehydrogenase [NAD(+)] to synthesize sn-glycerol 3-phosphate. Second, the mitochondrial outer membrane enzyme glycerol-3-phosphate acyltransferase esterifies an acyl-group to the sn-1 position of sn-glycerol 3-phosphate to form 1-acyl-sn-glycerol 3-phosphate (lysophosphatidic acid or LPA). Third, the enzyme 1-acyl-sn-glycerol-3-phosphate acyltransferase converts LPA into phosphatidic acid (PA or 1,2-diacyl-sn-glycerol 3-phosphate) by esterifying an acyl-group to the sn-2 position of the glycerol backbone. PA is then transferred to the inner mitochondrial membrane to continue cardiolipin synthesis. Fourth, magnesium-dependent phosphatidate cytidylyltransferase catalyzes the conversion of PA into CDP-diacylglycerol. Fifth, CDP-diacylglycerol--glycerol-3-phosphate 3-phosphatidyltransferase synthesizes phosphatidylglycerophosphate (PGP). Sixth, phosphatidylglycerophosphatase and protein-tyrosine phosphatase dephosphorylates PGP to form phosphatidylglycerol (PG). Last, cardiolipin synthase catalyzes the synthesis of cardiolipin by transferring a phosphatidyl group from a second CDP-diacylglycerol to PG. It requires a divalent metal cation cofactor. Newly synthesized cardiolipins undergo remodeling, a process carried out by the enzyme tafazzin. A mutated tafazzin gene disrupts this post-synthetic remodeling and causes Barth syndrome (BTHS), an X-linked human disease (PMID: 16973164). BTHS patients seem to lack acyl specificity and consequently, many potential cardiolipin species can exist (PMID: 16226238).

Proteins:
Phosphatidate cytidylyltransferase 2 (CDS2, O95674); Cardiolipin synthase (CRLS1, Q9UJA2); CDP-diacylglycerol--glycerol-3-phosphate 3-phosphatidyltransferase, mitochondrial (PGS1, Q32NB8); Glycerol-3-phosphate acyltransferase 1, mitochondrial (GPAM, Q9HCL2); Glycerol-3-phosphate dehydrogenase [NAD(+)], cytoplasmic (GPD1, P21695); Phosphatidylglycerophosphatase and protein-tyrosine phosphatase 1 (PTPMT1, Q8WUK0); 1-acyl-sn-glycerol-3-phosphate acyltransferase epsilon (AGPAT5, Q9NUQ2)

Metabolites:
CDP-DG(i-12:0/i-20:0); CDP-DG(i-22:0/i-14:0); CL(i-12:0/i-20:0/i-22:0/i-14:0); Coenzyme A; Cytidine monophosphate; Cytidine triphosphate; Dihydroxyacetone phosphate; Glycerol 3-phosphate; Hydrogen Ion; Isododecanoyl-CoA; Isoeicosanoyl-CoA; LPA(i-12:0/0:0); NAD; NADH; PA(i-12:0/i-20:0); PG(i-12:0/i-20:0); PGP(i-12:0/i-20:0); Phosphate; Pyrophosphate; Water

Reactions:
1. NADH + Dihydroxyacetone phosphate + Hydrogen Ion => NAD + Glycerol 3-phosphate; catalysed by Glycerol-3-phosphate dehydrogenase [NAD(+)], cytoplasmic (GPD1)
2. Isododecanoyl-CoA + Glycerol 3-phosphate => Coenzyme A + LPA(i-12:0/0:0); catalysed by Glycerol-3-phosphate acyltransferase 1, mitochondrial (GPAM)
3. LPA(i-12:0/0:0) + Isoeicosanoyl-CoA => Coenzyme A + PA(i-12:0/i-20:0); catalysed by 1-acyl-sn-glycerol-3-phosphate acyltransferase epsilon (AGPAT5)
4. Cytidine triphosphate + PA(i-12:0/i-20:0) => CDP-DG(i-12:0/i-20:0) + Pyrophosphate; catalysed by Phosphatidate cytidylyltransferase 2 (CDS2); EC 2.7.7.41
5. CDP-DG(i-12:0/i-20:0) + Glycerol 3-phosphate => Cytidine monophosphate + PGP(i-12:0/i-20:0); catalysed by CDP-diacylglycerol--glycerol-3-phosphate 3-phosphatidyltransferase, mitochondrial (PGS1); EC 2.7.8.5
6. Water + PGP(i-12:0/i-20:0) => Phosphate + PG(i-12:0/i-20:0); catalysed by Phosphatidylglycerophosphatase and protein-tyrosine phosphatase 1 (PTPMT1)
7. CDP-DG(i-22:0/i-14:0) + PG(i-12:0/i-20:0) => Cytidine monophosphate + CL(i-12:0/i-20:0/i-22:0/i-14:0); catalysed by Cardiolipin synthase (CRLS1)

Linked pathways:
Glycolysis via Dihydroxyacetone phosphate

References:
PMID 16678169, PMID 21173190, PMID 22409430, PMID 18238778, PMID 16460752, PMID 24549054, PMID 7772607, PMID 14702039, PMID 17974005